One subsystem of StreptococcusEquinus.mdl (vicru93/Community-scale-metabolic-modelling-in-AD), a genome-scale metabolic model of an organism or community that the file does not name: 8 reactions and 12 genes.
The model file names no subsystems; reactions are grouped by the subsystem or pathway that their identifiers have in BiGG, VMH, KEGG or MetaCyc, so a group may be only a fragment of its pathway.

- 2 NADPH + 2 H+ + HMG-CoA => 2 NADP + CoA + Mevalonic acid in the cytosol. (R)-Mevalonate:NADP+ oxidoreductase (CoA acylating) (EC 1.1.1.34), encoded by REF_streptococcus_equinus_RAST.CDS.1576_mRNA and REF_streptococcus_equinus_RAST.CDS.1576.
- ATP + Mevalonic acid => ADP + H+ + 5-phosphomevalonate in the cytosol. ATP:(R)-mevalonate 5-phosphotransferase (EC 2.7.1.36), encoded by REF_streptococcus_equinus_RAST.CDS.1569 and REF_streptococcus_equinus_RAST.CDS.1569_mRNA.
- ATP + H+ + 5-phosphomevalonate => ADP + 5-diphosphomevalonate in the cytosol. ATP:(R)-5-phosphomevalonate phosphotransferase (EC 2.7.4.2), encoded by REF_streptococcus_equinus_RAST.CDS.1571 and REF_streptococcus_equinus_RAST.CDS.1571_mRNA.
- ATP + 5-diphosphomevalonate => ADP + Phosphate + CO2 + Isopentenyldiphosphate in the cytosol. ATP:(R)-5-diphosphomevalonate carboxy-lyase (adding ATP; isopentenyl-diphosphate-forming) (EC 4.1.1.33), encoded by REF_streptococcus_equinus_RAST.CDS.1570 and REF_streptococcus_equinus_RAST.CDS.1570_mRNA.
- Isopentenyldiphosphate <=> DMAPP in the cytosol. Isopentenyl-diphosphate delta3-delta2-isomerase (EC 5.3.3.2), encoded by REF_streptococcus_equinus_RAST.CDS.1573 and REF_streptococcus_equinus_RAST.CDS.1573_mRNA.
- Isopentenyldiphosphate + DMAPP => PPi + H+ + Geranyldiphosphate in the cytosol. Dimethylallyl-diphosphate:isopentenyl-diphosphate (EC 2.5.1.1), no gene assigned.
- Isopentenyldiphosphate + Geranyldiphosphate => PPi + H+ + Farnesyldiphosphate in the cytosol. Geranyl-diphosphate:isopentenyl-diphosphate geranyltrans-transferase (EC 2.5.1.10), encoded by REF_streptococcus_equinus_RAST.CDS.396_mRNA and REF_streptococcus_equinus_RAST.CDS.396.
- 3 Isopentenyldiphosphate + Farnesyldiphosphate => 3 PPi + 3 H+ + all-trans-Hexaprenyl diphosphate in the cytosol. (2E,6E)-farnesyl-diphosphate:isopentenyl-diphosphate farnesyltranstransferase (adding 3 isopentenyl units) (EC 2.5.1.83), no gene assigned.

Genes: REF_streptococcus_equinus_RAST.CDS.1573, REF_streptococcus_equinus_RAST.CDS.1573_mRNA, REF_streptococcus_equinus_RAST.CDS.1576_mRNA, REF_streptococcus_equinus_RAST.CDS.1576, REF_streptococcus_equinus_RAST.CDS.1570, REF_streptococcus_equinus_RAST.CDS.1570_mRNA, REF_streptococcus_equinus_RAST.CDS.1569, REF_streptococcus_equinus_RAST.CDS.1569_mRNA, REF_streptococcus_equinus_RAST.CDS.1571, REF_streptococcus_equinus_RAST.CDS.1571_mRNA, REF_streptococcus_equinus_RAST.CDS.396_mRNA, REF_streptococcus_equinus_RAST.CDS.396

Subsystem: Terpenoid backbone biosynthesis